One subsystem of 699036.5 (emmamglass/PATHGENN), a genome-scale metabolic model of Clostridioides difficile CF5: 7 reactions and 14 genes.
The model file names no subsystems; reactions are grouped by the subsystem or pathway that their identifiers have in BiGG, VMH, KEGG or MetaCyc, so a group may be only a fragment of its pathway.
The model names genes by KEGG entries, such as cdc:CD196_2070. These are probably homologs, not this organism's own genes.

- D-Glyceraldehyde + H2O + NAD -> Glycerate + NADH + 2 H+ in the cytosol. D-Glyceraldehyde:Nad+ Oxidoreductase (EC 1.2.1.3), encoded by cdc:CD196_2070.
- Triglyceride + CoA <-> Acyl-CoA + 1,2-Diacyl-sn-glycerol in the cytosol. Acyl-Coa:1,2-Diacyl-Sn-Glycerol O-Acyltransferase (EC 2.3.1.20), encoded by sals:SLNWT_5536.
- UDP-glucose + 1,2-Diacyl-sn-glycerol <-> Glcbeta1->3acyl2Gro + UDP in the cytosol. UDPglucose:1,2-diacylglycerol 3-D-glucosyltransferase (EC 2.4.1.157, 2.4.1.336), encoded by tnr:Thena_0183 or mpz:Marpi_0366 or cdf:CD630_00190 or cdc:CD196_1208 or tur:AT726_09390.
- UDP-glucose + Glcbeta1->3acyl2Gro <-> Diglucosyl-diacylglycerol + UDP in the cytosol. Diglucosyl diacylglycerol synthase (EC 2.4.1.-, 2.4.1.315), encoded by cdf:CD630_00190 or cdc:CD196_1208 or tur:AT726_09390.
- ATP + 1,2-Diacyl-sn-glycerol <-> ADP + H+ + 1,2-diacyl-sn-glycerol 3-phosphate in the cytosol. ATP:1,2-diacylglycerol 3-phosphotransferase (EC 2.7.1.107), encoded by cdf:CD630_24390 or pdc:CDIF630_02283 or apr:Apre_0330.
- Glyceride + H2O <-> Carboxylic acid + H+ + Glycerol in the cytosol. Monoacylglycerol Acylhydrolase (EC 3.1.1.23, 3.1.1.79), encoded by sxy:BE24_01785 or pob:LPB03_09055.
- Glycerol + ATP <-> Glycerol-3-phosphate + ADP + H+ in the cytosol. ATP:glycerol 3-phosphotransferase (EC 2.7.1.30), encoded by cdc:CD196_1250 or cdf:CD630_07410.

Subsystem: Glycerolipid metabolism